Terpenoid backbone biosynthesis in Enterococcus faecium HM1073
Subsystem of AGORA2 Enterococcus faecium HM1073, a genome-scale metabolic model of Enterococcus faecium HM1073, version 2.01. It holds 12 reactions and 5 genes.

reaction | equation | compartment | EC | gene rule | PMID
1-deoxy-D-xylulose 5-phosphate synthase | Glyceraldehyde 3-phosphate + H+ + Pyruvate -> CO2 + 1-deoxy-D-xylulose 5-phosphate | cytosol | 4.1.3.37 | 1157486.3.1985.peg | -
1-deoxy-D-xylulose reductoisomerase | 1-deoxy-D-xylulose 5-phosphate + H+ + NADPH -> 2-C-methyl-D-erythritol 4-phosphate + NADP+ | cytosol | 1.1.1.267 | - | -
2-C-methyl-D-erythritol 4-phosphate cytidylyltransferase | 2-C-methyl-D-erythritol 4-phosphate + CTP + H+ -> 4-(cytidine 5-diphospho)-2-C-methyl-D-erythritol + Diphosphate | cytosol | 2.7.7.60 | SSI_RS10780 | -
4-(cytidine 5-diphospho)-2-C-methyl-D-erythritol kinase | 4-(cytidine 5-diphospho)-2-C-methyl-D-erythritol + ATP -> 2-phospho-4-(cytidine 5-diphospho)-2-C-methyl-D-erythritol + ADP + H+ | cytosol | 2.7.1.148 | SSI_RS07300 | -
2-C-methyl-D-erythritol 2,4-cyclodiphosphate synthase | 2-phospho-4-(cytidine 5-diphospho)-2-C-methyl-D-erythritol -> 2-C-methyl-D-erythritol 2,4-cyclodiphosphate + CMP | cytosol | 4.6.1.12 | - | -
2C-methyl-D-erythritol 2,4 cyclodiphosphate dehydratase | 2-C-methyl-D-erythritol 2,4-cyclodiphosphate + NADH -> 1-hydroxy-2-methyl-2-(E)-butenyl 4-diphosphate + H2O + NAD+ | cytosol | 1.17.7.1 | - | -
1-hydroxy-2-methyl-2-(E)-butenyl 4-diphosphate reductase (dmpp) | 1-hydroxy-2-methyl-2-(E)-butenyl 4-diphosphate + H+ + NADH -> Dimethylallyl diphosphate + H2O + NAD+ | cytosol | 1.17.1.2 | - | -
geranylgeranyltranstransferase | 2-trans,6-trans,10-trans-geranylgeranyl diphosphate(3-) + Isopentenyl diphosphate -> all-trans-Pentaprenyl diphosphate + Diphosphate | cytosol | 2.5.1.81 | SSI_RS06830 or SSI_RS06825 | -
trans-pentaprenyltranstransferase | Isopentenyl diphosphate + all-trans-Pentaprenyl diphosphate -> all-trans-Hexaprenyl diphosphate + Diphosphate | cytosol | 2.5.1.90 | SSI_RS06830 or SSI_RS06825 | -
trans-hexaprenyltranstransferase | all-trans-Hexaprenyl diphosphate + Isopentenyl diphosphate -> all-trans-Heptaprenyl diphosphate + Diphosphate | cytosol | 2.5.1.30 | SSI_RS06825 and SSI_RS06830 | -
all-trans-Heptaprenyltransferase | all-trans-Heptaprenyl diphosphate + Isopentenyl diphosphate -> all-trans-Octaprenyl diphosphate + Diphosphate | cytosol | 2.5.1.90 | - | -
prenyl transferase | Farnesyl diphosphate + 4 Isopentenyl diphosphate -> all-trans-Heptaprenyl diphosphate + 4 Diphosphate | cytosol | 2.5.1.30 | - | -

Genes: SSI_RS07300, 1157486.3.1985.peg, SSI_RS06830, SSI_RS06825, SSI_RS10780